One subsystem of Path2Models BMID000000142450, a genome-scale metabolic model of Lactococcus garvieae (strain Lg2): 1 reaction and 1 gene.
The model assigns no subsystems; reactions are grouped by the KEGG pathway of their KEGG reaction, so a group may be only a fragment of its pathway. Arrows are two-way because the pipeline did not curate directions.

1. dTDPglucose 4,6-hydro-lyase, EC 4.2.1.46
   H2O + dTDP-4-dehydro-6-deoxy-alpha-D-glucose ⇌ dTDP-alpha-D-glucose  (intracellular)
   Genes: LCGL_0112

Subsystem: Biosynthesis of vancomycin group antibiotics